REL (aakashsur/AG3C): Nitrogen Metabolism
Organism: Escherichia coli str. K-12 substr. MG1655
13 reactions and 16 genes.

- Dopamine + H2O + O2 => Ammonium + 3,4-Dihydroxyphenylacetaldehyde + Hydrogen peroxide in the periplasm. _4-(2-Aminoethyl)-1,2-benzenediol:oxygen oxidoreductase(deaminating)(flavin-containing) (EC 1.4.3.21, 1.4.3.4, 1.4.9.2), encoded by tynA [b1386].
- Allantoin + H2O => Allantoate + H+ in the cytosol. allantoinase (EC 3.5.2.5), encoded by allB [b0512].
- Cyanate + Bicarbonate + 3 H+ => Ammonium + 2 CO2 in the cytosol. Cyanate aminohydrolase (EC 4.2.1.104), encoded by cynS [b0340].
- 2 Nitric oxide + NADH + H+ => H2O + Nitrous oxide + NAD+ in the cytosol. NADH:flavorubredoxin oxidoreductase (EC 1.7.1.14), encoded by (norW [b2711]) and (norV [b2710]).
- Nitrate [periplasm] + Ubiquinol-8 [cytosol] => Nitrite [periplasm] + Ubiquinone-8 [cytosol] + H2O [periplasm]. Nitrate reductase (Ubiquinol-8), encoded by (napB [b2203] and napA [b2206]) and (napC [b2202]) and (napG [b2205]) and (napH [b2204]).
- 2 H+ [periplasm] + Nitrite [periplasm] + 3 Ubiquinol-8 [cytosol] => Ammonium [periplasm] + 3 Ubiquinone-8 [cytosol] + 2 H2O [periplasm]. nitrite Reductase (Ubiquinole-8, periplasm), encoded by nrfA [b4070] and nrfD [b4073] and nrfB [b4071] and nrfC [b4072].
- 2 H+ [periplasm] + Nitrite [periplasm] + 3 Menaquinol 8 [cytosol] => Ammonium [periplasm] + 3 Menaquinone 8 [cytosol] + 2 H2O [periplasm]. nitrite Reductase (Menaquinole-8, periplasm), encoded by nrfA [b4070] and nrfD [b4073] and nrfB [b4071] and nrfC [b4072].
- Nitrate [periplasm] + Menaquinol 8 [cytosol] => Menaquinone 8 [cytosol] + Nitrite [periplasm] + H2O [periplasm]. Nitrate reductase (Menaquinol-8) (periplasm) (EC 1.7.99.4), encoded by (napC [b2202]) and (napB [b2203] and napA [b2206]).
- 2 O2 + 2 Nitric oxide + NADH => 2 Nitrate + H+ + NAD+ in the cytosol. nitric oxide dioxygenase (EC 1.14.12.17), encoded by hmp [b2552].
- 2 O2 + 2 Nitric oxide + NADPH => 2 Nitrate + NADP+ + H+ in the cytosol. nitric oxide dioxygenase (EC 1.14.12.17), encoded by hmp [b2552].
- H2O + Phenethylamine + O2 => Hydrogen peroxide + Phenylacetaldehyde + Ammonium in the periplasm. Phenethylamine oxidase (EC 1.4.3.21, 1.4.3.22, 1.4.3.4), encoded by tynA [b1386].
- Tyramine + O2 + H2O => Ammonium + 4-Hydroxyphenylacetaldehyde + Hydrogen peroxide in the periplasm. Tyramine:oxygen oxidoreductase(deaminating)(flavin-containing) (periplasm) (EC 1.4.3.21, 1.4.3.22, 1.4.3.4), encoded by tynA [b1386].
- H2O + (-)-Ureidoglycolate + 2 H+ => CO2 + Glyoxylate + 2 Ammonium in the cytosol. Ureidoglycolate hydrolase (EC 3.5.1.116, 3.5.3.19), encoded by allA [b0505].